glycogen biosynthesis I (from ADP-D-Glucose) in Enterobacter hormaechei
Subsystem of Enterobacter-Hormaechei (paromita98/RECONSTRUCTION-OF-GENOME-SCALE-METABOLIC-MODEL), a genome-scale metabolic model of Enterobacter hormaechei. It holds 10 reactions and 6 genes.

1. ATP:alpha-D-glucose-1-phosphate adenylyltransferase (rxn00695_c0), EC 2.7.7.27
   ATP + Glucose-1-phosphate <-> PPi + ADPglucose  (cytosol)
   Genes: NZ_CP035385_1_4456688_4455459

2. glycogen synthase (ADPGlc) (rxn08615_c0), EC 2.4.1.21
   ADPglucose + glycogen(n-1) -> ADP + Glycogen  (cytosol)
   Genes: NZ_CP035385_1_4455438_4454011

3. 1,4-alpha-glucan branching enzyme (rxn09399_c0), EC 2.4.1.18
   Amylose <-> Glycogen  (cytosol)
   Genes: NZ_CP035385_1_4460907_4458688

4. alpha-D-Glucose 1-phosphate 1,6-phosphomutase (rxn00704_c0), EC 5.4.2.2, 2.7.5.1
   Glucose-1-phosphate <-> D-glucose-6-phosphate  (cytosol)
   Genes: NZ_CP035385_1_3083795_3082434 or NZ_CP035385_1_3094899_3093532

5. D-Ribose 1,5-phosphomutase (rxn00778_c0), EC 5.4.2.7, 2.7.5.6
   Ribose 1-phosphate <-> ribose-5-phosphate  (cytosol)
   Genes: NZ_CP035385_1_3083795_3082434 or NZ_CP035385_1_3094899_3093532 or NZ_CP035385_1_621219_622439

6. alpha-D-Hexose 1-phosphate 1,6-phosphomutase (rxn02379_c0), EC 5.4.2.2, 2.7.5.1
   alpha-D-Hexose 1-phosphate <-> alpha-D-Hexose 6-phosphate  (cytosol)
   Genes: NZ_CP035385_1_3083795_3082434 or NZ_CP035385_1_3094899_3093532

7. 1,4-alpha-glucan branching enzyme (glycogen -> bglycogen) (rxn08605_c0), EC 2.4.1.18
   branching glycogen -> Glycogen  (cytosol)
   Genes: NZ_CP035385_1_4460907_4458688

8. alpha-D-glucose 1,6-phosphomutase (rxn12204_c0), EC 5.4.2.2, 2.7.5.1
   Glucose-1-phosphate <-> beta-D-Glucose 6-phosphate  (cytosol)
   Genes: NZ_CP035385_1_3083795_3082434 or NZ_CP035385_1_3094899_3093532

9. D-Ribose 1,5-phosphomutase (rxn15115_c0), EC 5.4.2.7, 2.7.5.6
   Ribose 1-phosphate <-> alpha-D-Ribose 5-phosphate  (cytosol)
   Genes: NZ_CP035385_1_3083795_3082434 or NZ_CP035385_1_3094899_3093532 or NZ_CP035385_1_621219_622439

10. rxn90051_c0, EC 2.4.1.21
   H2O + 4 ATP + 4 Glucose-1-phosphate -> 4 PPi + 4 ADP + glycogen(n-1)  (cytosol)
   Genes: NZ_CP035385_1_4455438_4454011